# Ascorbate and aldarate metabolism - Bordetella pertussis CS
KEGG pathway bpc00053
Organism: Bordetella pertussis CS (Prokaryotes > Bacteria > Betaproteobacteria > Bordetella)
Projected from a reference pathway through KEGG orthologs, so not all of it need apply to this organism.
Class: Metabolism > Carbohydrate metabolism

## Reactions
* UDP-glucose => UDP-glucuronate. UDP-glucose + H2O + 2 NAD+ <=> UDP-glucuronate + 2 NADH + 2 H+ (R00286, EC 1.1.1.22). Catalysed by UDPglucose 6-dehydrogenase: rkpK (BPTD_3673).
* D-Glucuronolactone <=> D-Glucarate. D-Glucuronolactone + NAD+ + 2 H2O <=> D-Glucarate + NADH + H+ (R02957, EC 1.2.1.3). Catalysed by aldehyde dehydrogenase (NAD+): BPTD_0468.
* 2,5-Dioxopentanoate <=> 2-Oxoglutarate. 2,5-Dioxopentanoate + NADP+ + H2O <=> 2-Oxoglutarate + NADPH + H+ (R00264, EC 1.2.1.3). Catalysed by aldehyde dehydrogenase (NAD+): BPTD_0468.
* 5-Dehydro-4-deoxy-D-glucarate <=> 2-Hydroxy-3-oxopropanoate + Pyruvate. 5-Dehydro-4-deoxy-D-glucarate <=> Pyruvate + 2-Hydroxy-3-oxopropanoate (R02754, EC 4.1.2.20). Catalysed by 2-dehydro-3-deoxyglucarate aldolase: BPTD_2730.
* 2-Hydroxy-3-oxopropanoate + Pyruvate <=> 2-Dehydro-3-deoxy-D-glucarate (R03277, EC 4.1.2.20). Catalysed by 2-dehydro-3-deoxyglucarate aldolase: BPTD_2730.
